A KEGG organism pathway
Organism: Bacillus cereus E33L (Prokaryotes > Bacteria > Bacilli > Bacillus)
Projected from a reference pathway through KEGG orthologs, so not all of it need apply to this organism.

## Reactions
  (3S)-3-Hydroxyadipyl-CoA => 3-Oxoadipyl-CoA. (3S)-3-Hydroxyadipyl-CoA + NAD+ <=> 3-Oxoadipyl-CoA + NADH + H+ (R06941, EC 1.1.1.157). Catalysed by 3-hydroxybutyryl-CoA dehydrogenase: hbd (BCE33L5043).
  Phenylpyruvate <=> L-Phenylalanine. L-Phenylalanine + 2-Oxoglutarate <=> Phenylpyruvate + L-Glutamate (R00694, EC 2.6.1.1, 2.6.1.9). Catalysed by aspartate aminotransferase: aspB (BCE33L1427); histidinol-phosphate aminotransferase: hisC (BCE33L1400), hisC (BCE33L2675).
  Phenylpyruvate => 2-Hydroxyphenylacetate. Phenylpyruvate + Oxygen <=> 2-Hydroxyphenylacetate + CO2 (R01372, EC 1.13.11.27). Catalysed by 4-hydroxyphenylpyruvate dioxygenase: hppD (BCE33L0215).
  D-Phenylalanine <=> Phenylpyruvate. D-Phenylalanine + 2-Oxoglutarate <=> Phenylpyruvate + D-Glutamate (R01582, EC 2.6.1.21). Catalysed by D-alanine transaminase: daaA (BCE33L2037), dat (BCE33L4929).
  L-Phenylalanine => Phenylpyruvate. L-Phenylalanine + H2O + Oxygen <=> Phenylpyruvate + Ammonia + Hydrogen peroxide (R00689, EC 1.4.3.2). Catalysed by L-amino-acid oxidase: BCE33L1742, BCE33L1830.
  2-Phenylacetamide => Phenylacetic acid. 2-Phenylacetamide + H2O <=> Phenylacetic acid + Ammonia (R02540, EC 3.5.1.4). Catalysed by amidase: gatA (BCE33L1739), gatA (BCE33L1877), BCE33L2342.
  Phenethylamine <=> Phenylacetaldehyde. Phenethylamine + Oxygen + H2O <=> Phenylacetaldehyde + Ammonia + Hydrogen peroxide (R02613, EC 1.4.3.4). Catalysed by monoamine oxidase: BCE33L1742, BCE33L1830.
  L-Phenylalanine => L-Tyrosine. Tetrahydrobiopterin + L-Phenylalanine + Oxygen <=> Dihydrobiopterin + L-Tyrosine + H2O (R01795, EC 1.14.16.1). Catalysed by phenylalanine-4-hydroxylase: pah (BCE33L4102).

This pathway is Phenylalanine metabolism - Bacillus cereus E33L.
KEGG pathway bcz00360
Class: Metabolism > Amino acid metabolism
